Path2Models BMID000000142282: Taurine and hypotaurine metabolism
Organism: Streptococcus thermophilus (strain ND03)
6 reactions and 6 genes.
The model assigns no subsystems; reactions are grouped by the KEGG pathway of their KEGG reaction, so a group may be only a fragment of its pathway. Arrows are two-way because the pipeline did not curate directions.

1. L-Alanine:NAD+ oxidoreductase (deaminating) (MNXR621_i), EC 1.4.1.1
   H2O + L-alanine zwitterion + NAD(+) ⇌ H(+) + NADH(2-) + NH4(+) + pyruvate  (intracellular)
   Genes: STND_0553 or STND_1571
   KEGG R00396

2. L-glutamate:NAD+ oxidoreductase (deaminating) (MNXR32818_i), EC 1.4.1.2, 1.4.1.3, 1.4.1.4
   H2O + NAD(+) + L-glutamate ⇌ H(+) + NADH(2-) + NH4(+) + 2-oxoglutarate  (intracellular)
   Genes: STND_0425
   KEGG R00243

3. acetyl-CoA:phosphate acetyltransferase (MNXR4502_i), EC 2.3.1.8
   CoA + acetyl phosphate(2-) ⇌ acetyl-CoA(4-) + phosphate  (intracellular)
   Genes: STND_1388
   KEGG R00230

4. 3-Sulfo-L-alanine carboxy-lyase (taurine-forming) (MNXR3211_i), EC 4.1.1.-, 4.1.1.15, 4.1.1.29
   H(+) + L-cysteate(1-) ⇌ CO(2) + taurine  (intracellular)
   Genes: STND_0388
   KEGG R01682

5. 3-Sulfino-L-alanine carboxy-lyase (MNXR215_i), EC 4.1.1.15, 4.1.1.29
   H(+) + 3-sulfino-L-alanine ⇌ CO(2) + hypotaurine zwitterion  (intracellular)
   Genes: STND_0388
   KEGG R02466

6. ATP:acetate phosphotransferase (MNXR390_i), EC 2.7.2.1, 2.7.2.15
   acetyl phosphate(2-) + ADP ⇌ acetate + ATP  (intracellular)
   Genes: STND_1796
   KEGG R00315

Genes: STND_0553, STND_1571, STND_1388, STND_0388, STND_1796, STND_0425